One subsystem of Path2Models BMID000000142469, a genome-scale metabolic model of Chlamydia psittaci M56: 14 reactions and 9 genes.
The model assigns no subsystems; reactions are grouped by the KEGG pathway of their KEGG reaction, so a group may be only a fragment of its pathway. Arrows are two-way because the pipeline did not curate directions.

- H(+) + pyruvate + D-glyceraldehyde 3-phosphate <=> CO(2) + 1-deoxy-D-xylulose 5-phosphate(2-) in the intracellular. 1-Deoxy-D-xylulose-5-phosphate pyruvate-lyase (carboxylating) (EC 2.2.1.7), encoded by B602_0336.
- H(+) + NADPH + 1-deoxy-D-xylulose 5-phosphate(2-) <=> 2-C-methyl-D-erythritol 4-phosphate(2-) + NADP(+) in the intracellular. 1-Deoxy-D-xylulose-5-phosphate isomeroreductase (EC 1.1.1.267), encoded by B602_0483.
- H(+) + diphosphate(3-) + 4-CDP-2-C-methyl-D-erythritol(2-) <=> H(+) + 2-C-methyl-D-erythritol 4-phosphate(2-) + CTP(3-) in the intracellular. CTP: 2-C-Methyl-D-erythritol 4-phosphate cytidylyltransferase (EC 2.7.7.60), encoded by B602_0184.
- Dimethylallyl diphosphate + H2O + NADP(+) <=> H(+) + NADPH + 1-hydroxy-2-methyl-2-(E)-butenyl 4-diphosphate in the intracellular. dimethyallyl diphosphate:NADP+ oxidoreductase (EC 1.17.1.2), encoded by B602_0798.
- H(+) + 2-C-methyl-D-erythritol 2,4-cyclic diphosphate(2-) + 2 reduced ferredoxin <=> 2 oxidized ferredoxin + H2O + 1-hydroxy-2-methyl-2-(E)-butenyl 4-diphosphate in the intracellular. (E)-4-hydroxy-3-methylbut-2-en-1-yl-diphosphate:oxidized ferredoxin oxidoreductase (hydrating) (EC 1.17.7.1), encoded by B602_0460.
- Dimethylallyl diphosphate + H2O + NAD(+) <=> H(+) + NADH(2-) + 1-hydroxy-2-methyl-2-(E)-butenyl 4-diphosphate in the intracellular. R08210 (EC 1.17.1.2), encoded by B602_0798.
- H2O + NADP(+) + Isopentenyl diphosphate <=> H(+) + NADPH + 1-hydroxy-2-methyl-2-(E)-butenyl 4-diphosphate in the intracellular. isopentenyl-diphosphate:NAD(P)+ oxidoreductase (EC 1.17.1.2), encoded by B602_0798.
- H2O + NAD(+) + Isopentenyl diphosphate <=> H(+) + NADH(2-) + 1-hydroxy-2-methyl-2-(E)-butenyl 4-diphosphate in the intracellular. isopentenyl-diphosphate:NAD+ oxidoreductase (EC 1.17.1.2), encoded by B602_0798.
- H(+) + 4-CDP-2-C-methyl-D-erythritol 2-phosphate + ADP <=> 4-CDP-2-C-methyl-D-erythritol(2-) + ATP in the intracellular. ATP:4-(Cytidine 5'-diphospho)-2-C-methyl-D-erythritol 2-phosphotransferase (EC 2.7.1.148), encoded by B602_0875.
- 4-CDP-2-C-methyl-D-erythritol 2-phosphate <=> 2-C-methyl-D-erythritol 2,4-cyclic diphosphate(2-) + CMP in the intracellular. 2-Phospho-4-(cytidine 5'-diphospho)-2-C-methyl-D-erythritol CMP-lyase (cyclizing) (EC 4.6.1.12), encoded by B602_0221.
- Dimethylallyl diphosphate + Isopentenyl diphosphate <=> Geranyl diphosphate + diphosphate(3-) in the intracellular. GPPSYN-RXN (EC 2.5.1.1, 2.5.1.10, 2.5.1.29), encoded by B602_1084.
- Geranyl diphosphate + Isopentenyl diphosphate <=> diphosphate(3-) + Farnesyl diphosphate in the intracellular. Geranyl-diphosphate:isopentenyl-diphosphate geranyltrans-transferase (EC 2.5.1.1, 2.5.1.10, 2.5.1.29), encoded by B602_1084.
- Farnesyl diphosphate + 8 Isopentenyl diphosphate <=> 8 diphosphate(3-) + Undecaprenyl diphosphate in the intracellular. (2E,6E)-farnesyl-diphosphate:isopentenyl-diphosphate cistransferase (adding 8 isopentenyl units) (EC 2.5.1.31), encoded by B602_0198.
- Farnesyl diphosphate + Isopentenyl diphosphate <=> diphosphate(3-) + Geranylgeranyl diphosphate in the intracellular. trans,trans-Farnesyl-diphosphate:isopentenyl-diphosphate farnesyltranstransferase (EC 2.5.1.29), encoded by B602_1084.

Subsystem: Terpenoid backbone biosynthesis